One subsystem of Lactobacillus plantarum strain Nizo2753 (Tjmoutinho/Lactobacillus), a genome-scale metabolic model of Lactiplantibacillus plantarum: 9 reactions and 12 genes.
The model file names no subsystems; reactions are grouped by the subsystem or pathway that their identifiers have in BiGG, VMH, KEGG or MetaCyc, so a group may be only a fragment of its pathway.

1. ATP:(R)-mevalonate 5-phosphotransferase, EC 2.7.1.36
   ATP + Mevalonic acid <=> ADP + H+ + 5-phosphomevalonate  (cytosol)
   Genes: 1590_._209_._peg_._406 or (1590_._209_._peg_._1253 or 1590_._209_._peg_._1965)

2. ATP:(R)-5-phosphomevalonate phosphotransferase, EC 2.7.4.2
   ATP + H+ + 5-phosphomevalonate <=> ADP + 5-diphosphomevalonate  (cytosol)
   Genes: 1590_._209_._peg_._408

3. ATP:(R)-5-diphosphomevalonate carboxy-lyase (adding ATP; isopentenyl-diphosphate-forming), EC 4.1.1.33
   ATP + 5-diphosphomevalonate => ADP + Phosphate + CO2 + Isopentenyldiphosphate  (cytosol)
   Genes: 1590_._209_._peg_._407

4. trans,trans-Farnesyl-diphosphate:isopentenyl-diphosphate farnesyltranstransferase, EC 2.5.1.29
   Isopentenyldiphosphate + Farnesyldiphosphate => PPi + H+ + Geranylgeranyl diphosphate  (cytosol)
   Genes: (1590_._209_._peg_._2110 or 1590_._209_._peg_._2168) or 1590_._209_._peg_._2167

5. Isopentenyl-diphosphate delta3-delta2-isomerase, EC 5.3.3.2
   Isopentenyldiphosphate <=> DMAPP  (cytosol)
   Genes: 1590_._209_._peg_._409

6. Dimethylallyl-diphosphate:isopentenyl-diphosphate, EC 2.5.1.1
   Isopentenyldiphosphate + DMAPP => PPi + H+ + Geranyldiphosphate  (cytosol)
   Genes: 1590_._209_._peg_._524

7. Geranyl-diphosphate:isopentenyl-diphosphate geranyltrans-transferase, EC 2.5.1.10
   Isopentenyldiphosphate + Geranyldiphosphate => PPi + H+ + Farnesyldiphosphate  (cytosol)
   Genes: 1590_._209_._peg_._524 or 1590_._209_._peg_._524

8. Undecaprenyl diphosphate synthase, EC 2.5.1.31
   8 Isopentenyldiphosphate + Farnesyldiphosphate <=> 8 PPi + 8 H+ + Bactoprenyl diphosphate  (cytosol)
   Genes: 1590_._209_._peg_._134

9. (R)-Mevalonate:NAD+ oxidoreductase (CoA-acetylating), EC 1.1.1.88
   2 NAD + CoA + Mevalonic acid <=> 2 NADH + 2 H+ + HMG-CoA  (cytosol)
   Genes: 1590_._209_._peg_._985

Genes: 1590_._209_._peg_._2110, 1590_._209_._peg_._2168, 1590_._209_._peg_._2167, 1590_._209_._peg_._409, 1590_._209_._peg_._407, 1590_._209_._peg_._406, 1590_._209_._peg_._1253, 1590_._209_._peg_._1965, 1590_._209_._peg_._985, 1590_._209_._peg_._524, 1590_._209_._peg_._408, 1590_._209_._peg_._134

Subsystem: Terpenoid backbone biosynthesis